MetaCyc:GDP-alpha-D-glucose biosynthesis in an organism or community that the file does not name
Subsystem of Model Exported from COBRA Toolbox (emilpaulitz/PCM), a genome-scale metabolic model of an organism or community that the file does not name. It holds 4 reactions and 1 gene.

1. Phosphoglucomutase (PGM_h), EC 5.4.2.2
   beta-D-glucose 6-phosphate + 0.0395638 prot_G01504 → Glucose 1-phosphate  (chloroplast)
   Genes: ATSus_1_5G50630

2. Phosphoglucomutase (reversible) (PGM_h_REV), EC 5.4.2.2
   Glucose 1-phosphate + 0.11664 prot_G01504 → beta-D-glucose 6-phosphate  (chloroplast)
   Genes: ATSus_1_5G50630

3. alpha-D-glucose 1,6-phosphomutase (R08639), EC 5.4.2.2
   2 H+, proton + Glucose 1-phosphate + 0.11664 prot_G01504 → D-Glucose 6-phosphate  (chloroplast)
   Genes: ATSus_1_5G50630

4. alpha-D-glucose 1,6-phosphomutase (reversible) (R08639_REV), EC 5.4.2.2
   D-Glucose 6-phosphate + 0.0395638 prot_G01504 → 2 H+, proton + Glucose 1-phosphate  (chloroplast)
   Genes: ATSus_1_5G50630